A KEGG organism pathway
Organism: Stenotrophomonas maltophilia JV3 (Prokaryotes > Bacteria > other Gammaproteobacteria > Stenotrophomonas)
Projected from a reference pathway through KEGG orthologs, so not all of it need apply to this organism.

[Reaction sequence 1]
(1) ADP => dADP. dADP + Thioredoxin disulfide + H2O <=> Thioredoxin + ADP (R02017, EC 1.17.4.1). Catalysed by ribonucleoside-diphosphate reductase alpha chain: BurJV3_0201, BurJV3_2353; ribonucleoside-diphosphate reductase beta chain: BurJV3_0202, BurJV3_2352.
(2) dADP <=> dATP. ATP + dADP <=> ADP + dATP (R01137, EC 2.7.4.6). Catalysed by nucleoside-diphosphate kinase: BurJV3_1702.
(3) New starting compound: GDP => dGDP. dGDP + Thioredoxin disulfide + H2O <=> GDP + Thioredoxin (R02019, EC 1.17.4.1). Catalysed by ribonucleoside-diphosphate reductase alpha chain: BurJV3_0201, BurJV3_2353; ribonucleoside-diphosphate reductase beta chain: BurJV3_0202, BurJV3_2352.
(4) dGDP <=> dGTP. ATP + dGDP <=> ADP + dGTP (R01857, EC 2.7.4.6). Catalysed by nucleoside-diphosphate kinase: BurJV3_1702.
(5) New starting compound: CDP => dCDP. dCDP + Thioredoxin disulfide + H2O <=> Thioredoxin + CDP (R02024, EC 1.17.4.1). Catalysed by ribonucleoside-diphosphate reductase alpha chain: BurJV3_0201, BurJV3_2353; ribonucleoside-diphosphate reductase beta chain: BurJV3_0202, BurJV3_2352.
(6) dCDP <=> dCTP. ATP + dCDP <=> ADP + dCTP (R02326, EC 2.7.4.6). Catalysed by nucleoside-diphosphate kinase: BurJV3_1702.
(7) New starting compound: UDP <=> dUDP. dUDP + Thioredoxin disulfide + H2O <=> Thioredoxin + UDP (R02018, EC 1.17.4.1). Catalysed by ribonucleoside-diphosphate reductase alpha chain: BurJV3_0201, BurJV3_2353; ribonucleoside-diphosphate reductase beta chain: BurJV3_0202, BurJV3_2352.
(8) dUDP <=> dUTP. ATP + dUDP <=> ADP + dUTP (R02331, EC 2.7.4.6). Catalysed by nucleoside-diphosphate kinase: BurJV3_1702.

[Reaction sequence 2]
(1) UDP <=> dUDP. Reaction R02018 (BurJV3_0201, BurJV3_2353, BurJV3_0202, BurJV3_2352), as in step 7 of reaction sequence 1.
(2) dUDP <=> dUTP. Reaction R02331 (BurJV3_1702), as in step 8 of reaction sequence 1.
(3) dUTP => dUMP. dUTP + H2O <=> dUMP + Diphosphate (R02100, EC 3.6.1.23). Catalysed by dUTP diphosphatase: BurJV3_0313.
(4) dUMP => dTMP. dUMP + 5,10-Methylenetetrahydrofolate <=> Dihydrofolate + dTMP (R02101, EC 2.1.1.45). Catalysed by thymidylate synthase: BurJV3_0675.
(5) dTMP => dTDP. ATP + dTMP <=> ADP + dTDP (R02094, EC 2.7.4.9). Catalysed by dTMP kinase: BurJV3_0897.
(6) dTDP <=> dTTP. ATP + dTDP <=> ADP + dTTP (R02093, EC 2.7.4.6). Catalysed by nucleoside-diphosphate kinase: BurJV3_1702.

[Reaction sequence 3]
(1) IMP => Xanthosine 5'-phosphate. IMP + NAD+ + H2O <=> Xanthosine 5'-phosphate + NADH + H+ (R01130, EC 1.1.1.205). Catalysed by IMP dehydrogenase: BurJV3_1712.
(2) Xanthosine 5'-phosphate => GMP. ATP + Xanthosine 5'-phosphate + Ammonia <=> AMP + Diphosphate + GMP (R01230, EC 6.3.5.2). Catalysed by GMP synthase (glutamine-hydrolysing): BurJV3_1714, BurJV3_2437, BurJV3_4030. Alternatively: ATP + Xanthosine 5'-phosphate + L-Glutamine + H2O <=> AMP + Diphosphate + GMP + L-Glutamate (R01231, EC 6.3.5.2). Catalysed by GMP synthase (glutamine-hydrolysing): BurJV3_1714, BurJV3_2437, BurJV3_4030.
(3) GMP <=> GDP. ATP + GMP <=> ADP + GDP (R00332, EC 2.7.4.8). Catalysed by guanylate kinase: BurJV3_3289.
(4) GDP <=> GTP. ATP + GDP <=> ADP + GTP (R00330, EC 2.7.4.6). Catalysed by nucleoside-diphosphate kinase: BurJV3_1702.

[Reaction sequence 4]
(1) UMP <=> UDP. ATP + UMP <=> ADP + UDP (R00158, EC 2.7.4.22). Catalysed by uridylate kinase: BurJV3_1253.
(2) UDP <=> UTP. ATP + UDP <=> ADP + UTP (R00156, EC 2.7.4.6). Catalysed by nucleoside-diphosphate kinase: BurJV3_1702.
(3) UTP => CTP. ATP + UTP + Ammonia <=> ADP + Orthophosphate + CTP (R00571, EC 6.3.4.2). Catalysed by CTP synthase: BurJV3_1504. Alternatively: ATP + UTP + L-Glutamine + H2O <=> ADP + Orthophosphate + CTP + L-Glutamate (R00573, EC 6.3.4.2). Catalysed by CTP synthase: BurJV3_1504.
(4) CTP <=> CDP. ATP + CDP <=> ADP + CTP (R00570, EC 2.7.4.6). Catalysed by nucleoside-diphosphate kinase: BurJV3_1702.

[Reaction sequence 5 (genes listed for only part of it)]
(1) AMP => IMP. Reaction R00181. No gene is listed for this step.
(2) IMP => Inosine. IMP + H2O <=> Inosine + Orthophosphate (R01126, EC 3.1.3.5). Catalysed by 5'-nucleotidase: BurJV3_2616; 5'/3'-nucleotidase: BurJV3_1514.
(3) From the substrate of step 1: AMP => Adenosine. AMP + H2O <=> Adenosine + Orthophosphate (R00183, EC 3.1.3.5). Catalysed by 5'-nucleotidase: BurJV3_2616; 5'/3'-nucleotidase: BurJV3_1514.
(4) Adenosine => Inosine. Adenosine + H2O <=> Inosine + Ammonia (R01560, EC 3.5.4.4). Catalysed by purine-nucleoside/S-methyl-5'-thioadenosine phosphorylase / adenosine deaminase: BurJV3_3192.
(5) Inosine <=> Hypoxanthine. Inosine + Orthophosphate <=> Hypoxanthine + alpha-D-Ribose 1-phosphate (R01863, EC 2.4.2.1). Catalysed by purine-nucleoside/S-methyl-5'-thioadenosine phosphorylase / adenosine deaminase: BurJV3_3192.
(6) Hypoxanthine => Xanthine. Hypoxanthine + NAD+ + H2O <=> Xanthine + NADH + H+ (R01768, EC 1.17.1.4). Catalysed by xanthine dehydrogenase YagR molybdenum-binding subunit: BurJV3_2040; xanthine dehydrogenase YagS FAD-binding subunit: BurJV3_2041; xanthine dehydrogenase YagT iron-sulfur-binding subunit: BurJV3_2042.
(7) Xanthine => Urate. Xanthine + NAD+ + H2O <=> Urate + NADH + H+ (R02103, EC 1.17.1.4). Catalysed by xanthine dehydrogenase YagR molybdenum-binding subunit: BurJV3_2040; xanthine dehydrogenase YagS FAD-binding subunit: BurJV3_2041; xanthine dehydrogenase YagT iron-sulfur-binding subunit: BurJV3_2042.

[Reaction sequence 6]
(1) IMP => N6-(1,2-Dicarboxyethyl)-AMP. GTP + IMP + L-Aspartate <=> GDP + Orthophosphate + N6-(1,2-Dicarboxyethyl)-AMP (R01135, EC 6.3.4.4). Catalysed by adenylosuccinate synthase: BurJV3_3041.
(2) N6-(1,2-Dicarboxyethyl)-AMP => AMP. N6-(1,2-Dicarboxyethyl)-AMP <=> Fumarate + AMP (R01083, EC 4.3.2.2). Catalysed by adenylosuccinate lyase: BurJV3_2642.
(3) AMP <=> ADP. ATP + AMP <=> 2 ADP (R00127, EC 2.7.4.3). Catalysed by adenylate kinase: BurJV3_3335.
(4) ADP <=> ATP. ATP + NDP <=> ADP + Nucleoside triphosphate (R00331, EC 2.7.4.6). Catalysed by nucleoside-diphosphate kinase: BurJV3_1702.

[Reaction sequence 7 (genes listed for only part of it)]
(1) GMP => Guanosine. GMP + H2O <=> Guanosine + Orthophosphate (R01227, EC 3.1.3.5). Catalysed by 5'-nucleotidase: BurJV3_2616; 5'/3'-nucleotidase: BurJV3_1514.
(2) Guanosine <=> Guanine. Guanosine + Orthophosphate <=> Guanine + alpha-D-Ribose 1-phosphate (R02147, EC 2.4.2.1). Catalysed by purine-nucleoside/S-methyl-5'-thioadenosine phosphorylase / adenosine deaminase: BurJV3_3192.
(3) Guanine => Xanthine. Reaction R01676. No gene is listed for this step.
(4) Xanthine => Urate. Reaction R02103 (BurJV3_2040, BurJV3_2041, BurJV3_2042), as in step 7 of reaction sequence 5.

[Further reactions]
* AMP => Adenine. AMP + H2O <=> Adenine + D-Ribose 5-phosphate (R00182, EC 3.2.2.4). Catalysed by AMP nucleosidase: BurJV3_3409; pyrimidine/purine-5'-nucleotide nucleosidase: BurJV3_1367.
* Adenine <=> AMP. AMP + Diphosphate <=> Adenine + 5-Phospho-alpha-D-ribose 1-diphosphate (R00190, EC 2.4.2.7). Catalysed by adenine phosphoribosyltransferase: BurJV3_1672.
* Hypoxanthine => IMP. IMP + Diphosphate <=> Hypoxanthine + 5-Phospho-alpha-D-ribose 1-diphosphate (R01132, EC 2.4.2.8). Catalysed by hypoxanthine phosphoribosyltransferase: BurJV3_2997.
* dGMP => Deoxyguanosine. dGMP + H2O <=> Deoxyguanosine + Orthophosphate (R01968, EC 3.1.3.5). Catalysed by 5'-nucleotidase: BurJV3_2616; 5'/3'-nucleotidase: BurJV3_1514.
* Guanine => GMP. GMP + Diphosphate <=> Guanine + 5-Phospho-alpha-D-ribose 1-diphosphate (R01229, EC 2.4.2.8). Catalysed by hypoxanthine phosphoribosyltransferase: BurJV3_2997.
* dGMP <=> dGDP. ATP + dGMP <=> ADP + dGDP (R02090, EC 2.7.4.8). Catalysed by guanylate kinase: BurJV3_3289.
* CMP => Cytosine. CMP + H2O <=> Cytosine + D-Ribose 5-phosphate (R00510, EC 3.2.2.10). Catalysed by pyrimidine/purine-5'-nucleotide nucleosidase: BurJV3_1367.
* Cytosine => Uracil. Cytosine + H2O <=> Uracil + Ammonia (R00974, EC 3.5.4.1). Catalysed by cytosine/creatinine deaminase: BurJV3_3503.
* Uracil => UMP. UMP + Diphosphate <=> Uracil + 5-Phospho-alpha-D-ribose 1-diphosphate (R00966, EC 2.4.2.9). Catalysed by uracil phosphoribosyltransferase: BurJV3_1605.
* UMP => Uridine. UMP + H2O <=> Uridine + Orthophosphate (R00963, EC 3.1.3.5). Catalysed by 5'-nucleotidase: BurJV3_2616; 5'/3'-nucleotidase: BurJV3_1514.
* UMP => Uracil. UMP + H2O <=> Uracil + D-Ribose 5-phosphate (R12955, EC 3.2.2.10). Catalysed by pyrimidine/purine-5'-nucleotide nucleosidase: BurJV3_1367.
* CMP => Cytidine. CMP + H2O <=> Cytidine + Orthophosphate (R00511, EC 3.1.3.5). Catalysed by 5'-nucleotidase: BurJV3_2616; 5'/3'-nucleotidase: BurJV3_1514.
* CMP <=> CDP. ATP + CMP <=> ADP + CDP (R00512, EC 2.7.4.25). Catalysed by CMP/dCMP kinase: BurJV3_1691.
* dUMP => dUDP. ATP + dUMP <=> ADP + dUDP (R02098, EC 2.7.4.9). Catalysed by dTMP kinase: BurJV3_0897.
* dUMP => Deoxyuridine. dUMP + H2O <=> Deoxyuridine + Orthophosphate (R02102, EC 3.1.3.5). Catalysed by 5'-nucleotidase: BurJV3_2616; 5'/3'-nucleotidase: BurJV3_1514.
* Deoxyuridine => dUMP. ATP + Deoxyuridine <=> ADP + dUMP (R02099, EC 2.7.1.21). Catalysed by thymidine kinase: BurJV3_0045.
* dCMP => Deoxycytidine. dCMP + H2O <=> Deoxycytidine + Orthophosphate (R01664, EC 3.1.3.5). Catalysed by 5'-nucleotidase: BurJV3_2616; 5'/3'-nucleotidase: BurJV3_1514.
* dCMP <=> dCDP. ATP + dCMP <=> ADP + dCDP (R01665, EC 2.7.4.25). Catalysed by CMP/dCMP kinase: BurJV3_1691.
* dCTP => dUTP. dCTP + H2O <=> dUTP + Ammonia (R02325, EC 3.5.4.13). Catalysed by dCTP deaminase: BurJV3_2904.
* dTMP => Thymidine. dTMP + H2O <=> Thymidine + Orthophosphate (R01569, EC 3.1.3.5). Catalysed by 5'-nucleotidase: BurJV3_2616; 5'/3'-nucleotidase: BurJV3_1514.
* Thymidine => dTMP. ATP + Thymidine <=> ADP + dTMP (R01567, EC 2.7.1.21). Catalysed by thymidine kinase: BurJV3_0045.
* dTMP => Thymine. dTMP + H2O <=> Thymine + 2-Deoxy-D-ribose 1-phosphate (R12956, EC 3.2.2.10). Catalysed by pyrimidine/purine-5'-nucleotide nucleosidase: BurJV3_1367.
* dTTP => dTMP. dTTP + H2O <=> dTMP + Diphosphate (R11323, EC 3.6.1.9, 3.6.1.-). Catalysed by nucleoside triphosphate diphosphatase: BurJV3_3106; nucleoside triphosphate pyrophosphatase: BurJV3_2934.
* Adenosine <=> AMP. ATP + Adenosine <=> ADP + AMP (R00185, EC 2.7.1.20). Catalysed by adenosine kinase: BurJV3_3498.
* Adenosine <=> Adenine. Adenosine + Orthophosphate <=> Adenine + alpha-D-Ribose 1-phosphate (R01561, EC 2.4.2.1). Catalysed by purine-nucleoside/S-methyl-5'-thioadenosine phosphorylase / adenosine deaminase: BurJV3_3192.
* Xanthine => Xanthosine 5'-phosphate. Xanthosine 5'-phosphate + Diphosphate <=> Xanthine + 5-Phospho-alpha-D-ribose 1-diphosphate (R02142, EC 2.4.2.8). Catalysed by hypoxanthine phosphoribosyltransferase: BurJV3_2997.
* Xanthosine 5'-phosphate => Xanthosine. Xanthosine 5'-phosphate + H2O <=> Xanthosine + Orthophosphate (R02719, EC 3.1.3.5). Catalysed by 5'-nucleotidase: BurJV3_2616; 5'/3'-nucleotidase: BurJV3_1514.
* ATP => AMP. ATP + H2O <=> AMP + Diphosphate (R00087, EC 3.6.1.9). Catalysed by nucleoside triphosphate diphosphatase: BurJV3_3106.
* GTP => GMP. GTP + H2O <=> GMP + Diphosphate (R00426, EC 3.6.1.9). Catalysed by nucleoside triphosphate diphosphatase: BurJV3_3106.
* UTP => UMP. UTP + H2O <=> UMP + Diphosphate (R00662, EC 3.6.1.9, 3.6.1.-). Catalysed by nucleoside triphosphate diphosphatase: BurJV3_3106; nucleoside triphosphate pyrophosphatase: BurJV3_2934; UTP pyrophosphatase: BurJV3_2979.
* CTP => CMP. CTP + H2O <=> CMP + Diphosphate (R00515, EC 3.6.1.9, 3.6.1.-). Catalysed by nucleoside triphosphate diphosphatase: BurJV3_3106; nucleoside triphosphate pyrophosphatase: BurJV3_2934.
* XTP => Xanthosine 5'-phosphate. XTP + H2O <=> Xanthosine 5'-phosphate + Diphosphate (R02720, EC 3.6.1.66). Catalysed by XTP/dITP diphosphohydrolase: BurJV3_3303.
* dIDP <=> dITP. ATP + dIDP <=> ADP + dITP (R03530, EC 2.7.4.6). Catalysed by nucleoside-diphosphate kinase: BurJV3_1702.
* dITP => 2'-Deoxyinosine 5'-phosphate. dITP + H2O <=> 2'-Deoxyinosine 5'-phosphate + Diphosphate (R03531, EC 3.6.1.66). Catalysed by XTP/dITP diphosphohydrolase: BurJV3_3303.
* 2'-Deoxyinosine 5'-phosphate => Deoxyinosine. 2'-Deoxyinosine 5'-phosphate + H2O <=> Deoxyinosine + Orthophosphate (R12958, EC 3.1.3.5). Catalysed by 5'-nucleotidase: BurJV3_2616; 5'/3'-nucleotidase: BurJV3_1514.
* IDP <=> ITP. ATP + IDP <=> ADP + ITP (R00722, EC 2.7.4.6). Catalysed by nucleoside-diphosphate kinase: BurJV3_1702.
* dAMP <=> dADP. ATP + dAMP <=> ADP + dADP (R01547, EC 2.7.4.3). Catalysed by adenylate kinase: BurJV3_3335.
* dAMP => Deoxyadenosine. dAMP + H2O <=> Deoxyadenosine + Orthophosphate (R02088, EC 3.1.3.5). Catalysed by 5'-nucleotidase: BurJV3_2616; 5'/3'-nucleotidase: BurJV3_1514.

Name of this pathway: Nucleotide metabolism - Stenotrophomonas maltophilia JV3
KEGG pathway buj01232
Class: Pathway map

[Modules complete in this genome]
* Adenine ribonucleotide biosynthesis, IMP => ADP,ATP (M00049)
* Guanine ribonucleotide biosynthesis, IMP => GDP,GTP (M00050)
* Pyrimidine ribonucleotide biosynthesis, UMP => UDP/UTP,CDP/CTP (M00052)
* Deoxyribonucleotide biosynthesis, ADP/GDP/CDP/UDP => dATP/dGTP/dCTP/dUTP (M00053)
* Pyrimidine deoxyribonucleotide biosynthesis, UDP => dTTP (M00938)
* Adenine ribonucleotide degradation, AMP => Urate (M00958)
